One subsystem of Path2Models BMID000000142290, a genome-scale metabolic model of Deinococcus gobiensis (strain DSM 21396 / JCM 16679 / CGMCC 1.7299 / I-0): 10 reactions and 10 genes.
The model assigns no subsystems; reactions are grouped by the KEGG pathway of their KEGG reaction, so a group may be only a fragment of its pathway. Arrows are two-way because the pipeline did not curate directions.

1. Biotinyl-5'-AMP:apo-[carboxylase] ligase (AMP-forming), EC 6.3.4.10, 6.3.4.11, 6.3.4.15, 6.3.4.9
   H(+) + AMP + Holo-[carboxylase] ⇌ biotinyl-5'-AMP + Apo-[carboxylase]  (intracellular)
   Genes: DGo_CA2835

2. biotin:CoA ligase (AMP-forming), EC 6.2.1.11, 6.3.4.10, 6.3.4.11, 6.3.4.15, 6.3.4.9
   H(+) + ATP + biotin ⇌ diphosphate(3-) + biotinyl-5'-AMP  (intracellular)
   Genes: DGo_CA2835

3. 3-hydroxyglutaryl-[acp]-methyl-ester:NADP+ oxidoreductase, EC 1.1.1.100
   H(+) + NADPH + 3-Ketoglutaryl-[acp] methyl ester ⇌ NADP(+) + 3-Hydroxyglutaryl-[acp] methyl ester  (intracellular)
   Genes: DGo_CA0753 or DGo_CA0779 or DGo_CA1162 or DGo_CA2348 or DGo_CA2551 or DGo_CA2645

4. 3-hydroxyglutaryl-[acp]-methyl-ester hydro-lyase, EC 4.2.1.59
   H2O + Enoylglutaryl-[acp] methyl ester ⇌ 3-Hydroxyglutaryl-[acp] methyl ester  (intracellular)
   Genes: DGo_CA1476

5. glutaryl-[acp]-methyl-ester:NADP+ oxidoreductase, EC 1.3.1.10
   H(+) + NADPH + Enoylglutaryl-[acp] methyl ester ⇌ NADP(+) + Glutaryl-[acp] methyl ester  (intracellular)
   Genes: DGo_CA2321

6. glutaryl-[acp]-methyl-ester:malonyl-[acyl-carrier protein] C-acyltransferase (decarboxylating), EC 2.3.1.179, 2.3.1.41
   CO(2) + holo-[acyl-carrier protein] + 3-Ketopimeloyl-[acp] methyl ester ⇌ carboxyacetyl-[acyl-carrier protein] + Glutaryl-[acp] methyl ester  (intracellular)
   Genes: DGo_CA2549

7. malonyl-[acyl-carrier protein]-methyl-ester:malonyl-[acyl-carrier protein] C-acyltransferase, EC 2.3.1.179, 2.3.1.41
   CO(2) + holo-[acyl-carrier protein] + 3-Ketoglutaryl-[acp] methyl ester ⇌ carboxyacetyl-[acyl-carrier protein] + Malonyl-[acp] methyl ester  (intracellular)
   Genes: DGo_CA2549

8. 3-hydroxypimeloyl-[acp]-methyl-ester:NADP+ oxidoreductase, EC 1.1.1.100
   H(+) + NADPH + 3-Ketopimeloyl-[acp] methyl ester ⇌ NADP(+) + 3-Hydroxypimeloyl-[acp] methyl ester  (intracellular)
   Genes: DGo_CA0753 or DGo_CA0779 or DGo_CA1162 or DGo_CA2348 or DGo_CA2551 or DGo_CA2645

9. 3-hydroxypimeloyl-[acp]-methyl-ester hydro-lyase, EC 4.2.1.59
   H2O + Enoylpimeloyl-[acp] methyl ester ⇌ 3-Hydroxypimeloyl-[acp] methyl ester  (intracellular)
   Genes: DGo_CA1476

10. pimelyl-[acyl-carrier protein]-methyl-ester:NADP+ oxidoreductase, EC 1.3.1.10
   H(+) + NADPH + Enoylpimeloyl-[acp] methyl ester ⇌ Pimelyl-[acyl-carrier protein] methyl ester + NADP(+)  (intracellular)
   Genes: DGo_CA2321

Subsystem: Biotin metabolism